AGORA2 Enterococcus faecalis B2864: ROS detoxification
Organism: Enterococcus faecalis B2864
3 reactions and 3 genes.

1. Superoxide Dismutase (SPODM), EC 1.15.1.1
   2 H+ + 2 superoxide => Hydrogen peroxide + O2  (cytosol)
   Genes: SOQ_RS06465
   KEGG R00275; MetaNetX MNXR104498

2. hydrogen peroxide reductase (thioredoxin) (THIORDXi), EC 1.11.1.7
   Hydrogen peroxide + Reduced thioredoxin => 2 H2O + Oxidized thioredoxin  (cytosol)
   Genes: SOQ_RS11645
   MetaNetX MNXR84323

3. Hydrogen-Peroxide:Hydrogen-Peroxide Oxidoreductase Ec:1.11.1.6 (r0010)
   2 Hydrogen peroxide => 2 H2O + O2  (cytosol)
   Genes: SOQ_RS12560
   MetaNetX MNXR1045

Genes: SOQ_RS06465, SOQ_RS11645, SOQ_RS12560